A KEGG organism pathway
Organism: Erwinia amylovora CFBP1430 (Prokaryotes > Bacteria > Enterobacteria > Erwinia)
Derived from the reference map by orthology, which does not show that the pathway is active here.

## Reactions
  Lactosylceramide => Glucosylceramide. Lactosylceramide + H2O <=> Glucosylceramide + D-Galactose (R03355, EC 3.2.1.23). Catalysed by beta-galactosidase: lacZ3 (EAMY_0912).
  Gangliotriaosylceramide-II3 sulfate => Lactosylceramide sulfate. Gangliotriaosylceramide-II3 sulfate + H2O <=> Lactosylceramide sulfate + N-Acetyl-D-galactosamine (R12963, EC 3.2.1.52). Catalysed by hexosaminidase: nahA (EAMY_0363).
  Globoside => alpha-D-Galactosyl-(1->4)-beta-D-galactosyl-(1->4)-beta-D-glucosyl-(1<->1)-ceramide. alpha-D-Galactosyl-(1->4)-beta-D-galactosyl-(1->4)-beta-D-glucosyl-(1<->1)-ceramide + N-Acetyl-D-galactosamine <=> Globoside + H2O (R04184, EC 3.2.1.52). Catalysed by hexosaminidase: nahA.
  N-Acetyl-D-galactosaminyl-(N-acetylneuraminyl)-D-galactosyl-D-glucosylceramide => GM3. N-Acetyl-D-galactosaminyl-(N-acetylneuraminyl)-D-galactosyl-D-glucosylceramide + H2O <=> GM3 + N-Acetyl-D-galactosamine (R04586, EC 3.2.1.52). Catalysed by hexosaminidase: nahA.
  GA2 => Lactosylceramide. GA2 + H2O <=> Lactosylceramide + N-Acetyl-D-galactosamine (R03492, EC 3.2.1.52). Catalysed by hexosaminidase: nahA.

Name of this pathway: Sphingolipid metabolism - Erwinia amylovora CFBP1430
KEGG pathway eam00600
Class: Metabolism > Lipid metabolism
